Organism: Saccharomyces cerevisiae S288C
Source: YMDB

Proteins
Probable 1-acyl-sn-glycerol-3-phosphate acyltransferase (SLC1, YDL052C, P33333); Glycerol-3-phosphate O-acyltransferase 1 (GPT1, YBL011W, P32784); Glycerol-3-phosphate O-acyltransferase 2 (GPT2, YKR067W, P36148); Lysophospholipid acyltransferase (ALE1, YOR175C, Q08548); CDP-diacylglycerol--glycerol-3-phosphate 3-phosphatidyltransferase (PGS1, YCL004W, P25578); Phosphatidate cytidylyltransferase (CDS1, YBR029C, P38221); Cardiolipin synthase (CRD1, YDL142C, Q07560); Lipase 5 (TGL5, YOR081C, Q12043); Lipase 4 (TGL4, YKR089C, P36165); Phosphatidylglycerophosphatase GEP4, mitochondrial (GEP4, YHR100C, P38812); Taz1p (N1NWI7); Cld1p (N1P9W4); Mitochondrial distribution and morphology protein 35 (MDM35, YKL053C-A, O60200); Mitochondrial distribution and morphology protein 10 (MDM10, YAL010C, P18409); Maintenance of mitochondrial morphology protein 1 (MMM1, YLL006W, P41800); Mitochondrial distribution and morphology protein 34 (MDM34, YGL219C, P53083); Phosphatidate cytidylyltransferase, mitochondrial (TAM41, YGR046W, P53230); Protein UPS1, mitochondrial (UPS1, YLR193C, Q05776); Lysophosphatidic acid:oleoyl-CoA acyltransferase 1 (LOA1, YPR139C, Q06508); Mitochondrial distribution and morphology protein 12 (MDM12, YOL009C, Q92328)

Metabolites
Coenzyme A; Glycerol 3-phosphate; Pyrophosphate; LPA(16:0/0:0); Cytidine triphosphate; Palmityl-CoA; Dihydroxyacetone phosphate; Cytidine monophosphate; NADPH; NADP; hexadec-2-enoyl-CoA; palmitoyl-CoA; hydron; water; phosphate; PA(16:0/16:1(9Z)); CL(14:0/14:1(11Z)/20:1(13Z)/22:1(11Z)); 1-MLCL(0:0/16:0/16:0/16:0); 2-MLCL(16:0/16:0/16:0/0:0); CDP-DG(14:0/14:1(11Z)); CDP-DG(16:0/16:0); PA(14:0/14:1(11Z)); PGP(16:0/16:0); PG(16:0/16:0); Glycerone phosphate

Reactions of these enzymes among the pathway's metabolites
1. CDP-DG(16:0/16:0) + Glycerol 3-phosphate => PGP(16:0/16:0) + hydron + Cytidine monophosphate; enzyme: CDP-diacylglycerol--glycerol-3-phosphate 3-phosphatidyltransferase (PGS1)
2. PGP(16:0/16:0) + water => phosphate + PG(16:0/16:0); enzyme: Phosphatidylglycerophosphatase GEP4, mitochondrial (GEP4)
3. PG(16:0/16:0) + CDP-DG(16:0/16:0) => Cytidine monophosphate + Hydrogen Ion + CL(14:0/14:1(11Z)/20:1(13Z)/22:1(11Z)); enzyme: Cardiolipin synthase (CRD1)
4. CL(14:0/14:1(11Z)/20:1(13Z)/22:1(11Z)) => 1-MLCL(0:0/16:0/16:0/16:0); enzyme: Cld1p (N1P9W4)
5. PA(14:0/14:1(11Z)) + Hydrogen Ion + Cytidine triphosphate => Pyrophosphate + CDP-DG(14:0/14:1(11Z)); enzyme: Phosphatidate cytidylyltransferase (CDS1), Phosphatidate cytidylyltransferase, mitochondrial (TAM41)
6. CDP-DG(14:0/14:1(11Z)) + Glycerol 3-phosphate => PGP(16:0/16:0) + Hydrogen Ion + Cytidine monophosphate; enzyme: CDP-diacylglycerol--glycerol-3-phosphate 3-phosphatidyltransferase (PGS1)
7. 2-MLCL(16:0/16:0/16:0/0:0) => CL(14:0/14:1(11Z)/20:1(13Z)/22:1(11Z)); enzyme: Taz1p (N1NWI7)

Pathway: Cardiolipin Biosynthesis CL(14:0/14:1(11Z)/20:1(13Z)/22:1(11Z)) (PW008459)